One subsystem of AGORA2 Escherichia coli KTE22, a genome-scale metabolic model of Escherichia coli KTE22, version 2.01: 3 reactions and 2 genes.

reaction | equation | compartment | EC | gene rule | PMID
6, 7-Dihydropteridine Reductase | 6,7-dihydrobiopterin + H+ + NADH => NAD+ + 5,6,7,8-tetrahydrobiopterin | cytosol | 1.5.1.34 | WEA_RS22120 | -
GTP Cyclohydrolase I | GTP + H2O => 7,8-dihydroneopterin 3-triphosphate(4-) + Formate + H+ | cytosol | 3.5.4.16 | 1169341.3.2034_1.peg | -
NADPH:6, 7-Dihydropteridine Oxidoreductase Ec:1.5.1.34 | 6,7-dihydrobiopterin + H+ + NADPH => NADP+ + 5,6,7,8-tetrahydrobiopterin | cytosol | - | WEA_RS22120 | -

Subsystem: Tetrahydrobiopterin metabolism